Pathway: Exopolysaccharide biosynthesis - Bordetella sp. J329
KEGG pathway boj00543
Organism: Bordetella sp. J329 (Prokaryotes > Bacteria > Betaproteobacteria > Bordetella)
Genes are placed on KEGG's reference pathway by orthology. The organism may not use every step.
Class: Metabolism > Glycan biosynthesis and metabolism

Genes:
- CBF45_11090: hypothetical protein [K19294]
- CBF45_08355: serine acetyltransferase [K00640; EC 2.3.1.30]
